Lactobacillus reuteri strain I49 (Tjmoutinho/Lactobacillus): Drug metabolism - cytochrome P450
Organism: Limosilactobacillus reuteri
3 reactions and 4 genes.
The model file names no subsystems; reactions are grouped by the subsystem or pathway that their identifiers have in BiGG, VMH, KEGG or MetaCyc, so a group may be only a fragment of its pathway.

reaction | equation | compartment | EC | gene rule | PMID
4-hydroxy-5-phenyltetrahydro-1,3-oxazin-2-one:NAD+ oxidoreductase | NAD + 4-Hydroxy-5-phenyltetrahydro-1,3-oxazin-2-one <-> NADH + H+ + 5-Phenyl-1,3-oxazinane-2,4-dione | cytosol | 1.1.1.1 | 1598_._258_._peg_._1136 or 1598_._258_._peg_._1174 or 1598_._258_._peg_._1248 or 1598_._258_._peg_._15 | -
alcophosphamide:NAD+ oxidoreductase | NADH + H+ + Aldophosphamide <-> NAD + Alcophosphamide | cytosol | 1.1.1.1 | 1598_._258_._peg_._1136 or 1598_._258_._peg_._1174 or 1598_._258_._peg_._1248 or 1598_._258_._peg_._15 | -
2-phenyl-1,3-propanediol monocarbamate:NAD+ oxidoreductase | NAD + 2-Phenyl-1,3-propanediol monocarbamate <-> NADH + H+ + 3-Carbamoyl-2-phenylpropionaldehyde | cytosol | 1.1.1.1 | 1598_._258_._peg_._1136 or 1598_._258_._peg_._1174 or 1598_._258_._peg_._1248 or 1598_._258_._peg_._15 | -